AGORA2 Klebsiella pneumoniae UHKPC27: Vitamin B12 metabolism
Organism: Klebsiella pneumoniae UHKPC27
38 reactions and 36 genes.
Reactions are grouped by the subsystem they have in other AGORA2 strains.

1. Cobinamide adenyltransferase, EC 2.5.1.17
   ATP + Cobinamide + proton <=> Adenosyl cobinamide + triphosphate(5-)  (cytoplasm)
   Genes: HK58_RS04805

2. adenosylcobinamide amidohydrolase, EC 3.5.1.90
   adenosyl-cobyric acid + 1-Aminopropan-2-ol <=> Adenosyl cobinamide + Water  (cytoplasm)
   Genes: WP_002898593.1

3. Adenosyl cobinamide kinase, EC 2.7.1.156
   Adenosyl cobinamide + ATP => Adenosyl cobinamide phosphate + ADP + proton  (cytoplasm)
   Genes: HK58_RS15750 or WP_002912697.1 or HK58_RS03585 or WP_002888368.1

4. Adenosyl cobinamide phosphate guanyltransferase, EC 2.7.1.156
   Adenosyl cobinamide phosphate + GTP + proton => Adenosine-GDP-cobinamide + Diphosphate  (cytoplasm)
   Genes: 1284813.3.2255_35.peg

5. Adenosylcobalamin 5-phosphate synthase, EC 3.1.3.73
   Adenosine-GDP-cobinamide + N1-(alpha-D-ribosyl)-5,6-dimethylbenzimidazole => Adenosylcobalamin + GMP + proton  (cytoplasm)
   Genes: 1284813.3.1426_37.peg

6. cob(I)alamin adenosyltransferase, EC 2.5.1.17
   ATP + Cob(I)alamin + proton <=> Adenosylcobalamin + triphosphate(5-)  (cytoplasm)

7. Adenosyl cobinamide kinase (GTP), EC 2.7.1.156
   Adenosyl cobinamide + GTP => Adenosyl cobinamide phosphate + GDP + proton  (cytoplasm)
   Genes: HK58_RS15750 or WP_002912697.1 or WP_002888368.1 or HK58_RS03585

8. NADH cobIIalamin oxidoreductase, EC 1.16.1.4
   2 Cob(I)alamin + proton + Nicotinamide adenine dinucleotide <=> 2 Cob(II)alamin + Nicotinamide adenine dinucleotide - reduced  (cytoplasm)
   Genes: HK58_RS15925

9. precorrin-3B C17-methyltransferase, EC 2.1.1.131
   S-Adenosyl-L-methionine + cobalt-precorrin 3 => S-Adenosyl-L-homocysteine + cobalt-precorrin 4  (cytoplasm)
   Genes: 1284813.3.2245_9.peg or 1284813.3.2246_9.peg

10. S adenosyl L methionine precorrin 1 C methyltransferase
   S-Adenosyl-L-methionine + Precorrin 1 <=> S-Adenosyl-L-homocysteine + dihydrosirohydrochlorin  (cytoplasm)
   Genes: HK58_RS15080 or HK58_RS02990

11. S adenosyl L methionine uroporphyrinogen III C methyltransferase
   S-Adenosyl-L-methionine + Uroporphyrinogen III <=> S-Adenosyl-L-homocysteine + proton + Precorrin 1  (cytoplasm)
   Genes: HK58_RS15080 or HK58_RS02990

12. precorrin-2 C20-methyltransferase, EC 2.1.1.130
   S-Adenosyl-L-methionine + dihydrosirohydrochlorin => S-Adenosyl-L-homocysteine + proton + Precorrin 3 A  (cytoplasm)
   Genes: 1284813.3.2249.peg

13. sirohydrochlorin dehydrogenase (NAD), EC 1.3.1.76, 2.1.1.107
   dihydrosirohydrochlorin + Nicotinamide adenine dinucleotide => proton + Nicotinamide adenine dinucleotide - reduced + sirohydrochlorin  (cytoplasm)
   Genes: 1284813.3.2389_1.peg or 1284813.3.2389_1.peg or 1284813.3.4823_1_2.peg or 1284813.3.4823_1_2.peg

14. sirohydrochlorin cobaltochelatase, irreversible, EC 4.99.1.3
   Co2+ + sirohydrochlorin => cobalt-precorrin 2 + proton  (cytoplasm)
   Genes: 1284813.3.2248_3.peg

15. sirohydrochlorin ferrochelatase, EC 2.1.1.107, 1.3.1.76, 4.99.1.4
   Fe2+ + sirohydrochlorin => 3 proton + Siroheme  (cytoplasm)
   Genes: HK58_RS02990 or HK58_RS15785 or HK58_RS15080

16. precorrin-4 C11-methyltransferase, EC 2.1.1.133
   S-Adenosyl-L-methionine + cobalt-precorrin 4 => S-Adenosyl-L-homocysteine + cobalt-precorrin 5 + proton  (cytoplasm)

17. precorrin-5 C1-methyltransferase, EC 2.1.1.-
   S-Adenosyl-L-methionine + cobalt-precorrin 5 + Water => Acetaldehyde + S-Adenosyl-L-homocysteine + cobalt-precorrin 6 + proton  (cytoplasm)

18. precorrin-6A reductase, EC 1.3.1.54
   cobalt-precorrin 6 + proton + Nicotinamide adenine dinucleotide phosphate - reduced => cobalt-dihydro-precorrin 6 + Nicotinamide adenine dinucleotide phosphate  (cytoplasm)
   Genes: 1284813.3.2247_15.peg

19. precorrin-6Y C5,15-methyltransferase (decarboxylating), EC 2.1.1.132
   2 S-Adenosyl-L-methionine + cobalt-dihydro-precorrin 6 => 2 S-Adenosyl-L-homocysteine + Carbon dioxide + cobalt-precorrin 8 + proton  (cytoplasm)
   Genes: 1284813.3.2242_21.peg

20. precorrin-8X methylmutase, EC 5.4.1.2
   cobalt-precorrin 8 <=> Cobyrinate  (cytoplasm)
   Genes: 1284813.3.2240_24.peg

21. Cob(II)yrinate a,c-diamide synthase (glutamine-hydrolysing), EC 6.3.1.-
   2 ATP + Cobyrinate + 2 L-glutamine + Water => 2 ADP + Cob(II)yrinate a,c diamide + 2 L-glutamate + proton + Diphosphate  (cytoplasm)
   Genes: 1284813.3.2238_27.peg

22. cob(II)yrinic acid a,c-diamide reductase, EC 1.16.8.1
   2 Cob(II)yrinate a,c diamide + Nicotinamide adenine dinucleotide - reduced => 2 Cob(I)yrinate a,c diamide + proton + Nicotinamide adenine dinucleotide  (cytoplasm)

23. cob(I)yrinic acid a,c-diamide adenosyltransferase, EC 2.5.1.17
   ATP + Cob(I)yrinate a,c diamide + proton => Adenosyl cobyrinate diamide + triphosphate(5-)  (cytoplasm)
   Genes: 1284813.3.2222_30.peg or 1284813.3.4460_31.peg or 1284813.3.802_30.peg

24. adenosylcobyric acid synthase (glutamine-hydrolysing), EC 6.3.5.10
   Adenosyl cobyrinate diamide + 4 ATP + 4 L-glutamine + 4 Water => adenosyl-cobyric acid + 4 ADP + 4 L-glutamate + 4 proton + 4 hydrogenphosphate  (cytoplasm)
   Genes: 1284813.3.2254.peg

25. adenosylcobinamide-phosphate synthase, EC 6.3.1.10
   adenosyl-cobyric acid + 1-Aminopropan-2-ol + ATP => Adenosyl cobinamide + ADP + proton + hydrogenphosphate  (cytoplasm)
   Genes: 1284813.3.4203.peg

26. adenosylcobinamide-phosphate synthase, EC 6.3.1.10
   adenosyl-cobyric acid + D-1-Aminopropan-2-ol O-phosphate + ATP => Adenosyl cobinamide phosphate + ADP + proton + hydrogenphosphate  (cytoplasm)
   Genes: 1284813.3.2239_33.peg

27. Precorrin-5 C1-methyltransferase, step 2
   S-Adenosyl-L-methionine + Cobalt-precorrin-5b => S-Adenosyl-L-homocysteine + cobalt-precorrin 6  (cytoplasm)
   Genes: 1284813.3.2241_13.peg

28. Oxygen Independent coproporphyrinogen-III oxidase, EC 1.3.99.22
   2 S-Adenosyl-L-methionine + Coproporphyrinogen III => 2 Carbon dioxide + 2 5-Deoxyadenosine + 2 L-methionine + Protoporphyrinogen IX  (cytoplasm)
   Genes: HK58_RS14890

29. protoporphyrinogen oxidase (anaerobic), EC 1.3.3.4
   3 Fumarate + Protoporphyrinogen IX => Protoporphyrin + 3 Succinate  (cytoplasm)
   Genes: HK58_RS13740

30. L threonine kinase, EC 2.7.1.177
   ATP + L-threonine => ADP + proton + L-Threonine O-3-phosphate  (cytoplasm)

31. threonine-phosphate decarboxylase, EC 4.1.1.81
   proton + L-Threonine O-3-phosphate => D-1-Aminopropan-2-ol O-phosphate + Carbon dioxide  (cytoplasm)
   Genes: 1284813.3.5393.peg

32. precorrin-3B C17-methyltransferase, EC 2.1.1.131
   S-Adenosyl-L-methionine + Precorrin 3B => S-Adenosyl-L-homocysteine + 3 proton + Precorrin 4  (cytoplasm)
   Genes: 1284813.3.2245_9.peg or 1284813.3.2246_9.peg

33. precorrin-4 C11-methyltransferase, EC 2.1.1.133
   S-Adenosyl-L-methionine + Precorrin 4 => S-Adenosyl-L-homocysteine + proton + Precorrin 5  (cytoplasm)
   Genes: 1284813.3.2244.peg

34. precorrin-6A reductase, EC 1.3.1.54
   proton + Nicotinamide adenine dinucleotide phosphate - reduced + Precorrin 6A => Nicotinamide adenine dinucleotide phosphate + Precorrin 6B  (cytoplasm)
   Genes: 1284813.3.2247_15.peg

35. precorrin-6Y C5,15-methyltransferase (decarboxylating), EC 2.1.1.132
   2 S-Adenosyl-L-methionine + Precorrin 6B => 2 S-Adenosyl-L-homocysteine + Carbon dioxide + 2 proton + Precorrin 8  (cytoplasm)
   Genes: 1284813.3.2243_17.peg

36. precorrin-8X methylmutase, EC 5.4.1.2
   proton + Precorrin 8 => Hydrogenobyrinate  (cytoplasm)
   Genes: 1284813.3.2240_24.peg

37. Hydrogenobyrinate  <=> Hydrogenobyrinate a,c diamide, EC 6.3.5.9, 6.3.5.11
   2 ATP + 2 L-glutamine + Water + Hydrogenobyrinate => 2 ADP + 2 L-glutamate + proton + Hydrogenobyrinate a,c diamide + Diphosphate  (cytoplasm)
   Genes: 1284813.3.2238_27.peg

38. alpha-ribazole 5-phosphate phosphatase, EC 3.1.3.-
   N1-(5-Phospho-alpha-D-ribosyl)-5,6-dimethylbenzimidazole + Water => hydrogenphosphate + N1-(alpha-D-ribosyl)-5,6-dimethylbenzimidazole  (cytoplasm)
   Genes: HK58_RS17955 or WP_002894359.1

Genes: 1284813.3.2255_35.peg, WP_002898593.1, 1284813.3.4203.peg, 1284813.3.2239_33.peg, 1284813.3.2254.peg, HK58_RS15750, WP_002912697.1, HK58_RS03585, WP_002888368.1, 1284813.3.1426_37.peg, HK58_RS04805, HK58_RS15925, 1284813.3.2245_9.peg, 1284813.3.2246_9.peg, 1284813.3.2241_13.peg, 1284813.3.2242_21.peg, 1284813.3.2247_15.peg, 1284813.3.2240_24.peg, HK58_RS14890, 1284813.3.2222_30.peg, 1284813.3.4460_31.peg, 1284813.3.802_30.peg, 1284813.3.2238_27.peg, HK58_RS15080, HK58_RS02990, 1284813.3.2244.peg, 1284813.3.2249.peg, 1284813.3.2243_17.peg, HK58_RS13740, HK58_RS17955, WP_002894359.1, 1284813.3.2248_3.peg, 1284813.3.2389_1.peg, 1284813.3.4823_1_2.peg, HK58_RS15785, 1284813.3.5393.peg